A KEGG organism pathway
Organism: Phycisphaera mikurensis (Prokaryotes > Bacteria > Planctomycetota > Phycisphaera) (part 5 of 6)
Genes are placed on KEGG's reference pathway by orthology. The organism may not use every step.

## Further reactions
* Ubiquinone + NADH + H+ => Ubiquinol + NAD+. Ubiquinone + NADH + H+ + 4 H+ <=> Ubiquinol + NAD+ + 4 H+ (R11945, EC 7.1.1.2). Catalysed by NADH-quinone oxidoreductase subunit A: nuoA (PSMK_21330); NADH-quinone oxidoreductase subunit B: nuoB (PSMK_19510); NADH-quinone oxidoreductase subunit C: nuoC (PSMK_17220); NADH-quinone oxidoreductase subunit D: nuoD (PSMK_16630); NADH-quinone oxidoreductase subunit E: nuoE (PSMK_16650); NADH-quinone oxidoreductase subunit F: nuoF (PSMK_16690); NADH-quinone oxidoreductase subunit G: nuoG (PSMK_23470); NADH-quinone oxidoreductase subunit H: nuoH (PSMK_22880); NADH-quinone oxidoreductase subunit I: nuoI (PSMK_11640); NADH-quinone oxidoreductase subunit J: nuoJ (PSMK_15530); NADH-quinone oxidoreductase subunit K: nuoK (PSMK_15520); NADH-quinone oxidoreductase subunit L: nuoL (PSMK_15510); NADH-quinone oxidoreductase subunit M: nuoM (PSMK_15500); NADH-quinone oxidoreductase subunit N: nuoN (PSMK_15490).
* D-Ribose 5-phosphate <=> 5-Phospho-alpha-D-ribose 1-diphosphate. ATP + D-Ribose 5-phosphate <=> AMP + 5-Phospho-alpha-D-ribose 1-diphosphate (R01049, EC 2.7.6.1). Catalysed by ribose-phosphate pyrophosphokinase: prs (PSMK_26340).
* Plastoquinol + Oxidized plastocyanin => Plastoquinone + Reduced plastocyanin. Plastoquinol + 2 Oxidized plastocyanin + 2 H+ <=> Plastoquinone + 2 Reduced plastocyanin + 4 H+ (R03817, EC 7.1.1.6). Catalysed by cytochrome b6-f complex iron-sulfur subunit: PSMK_p00320.
* 2-Oxoadipate <=> Glutaryl-CoA. 2-Oxoadipate + CoA + NAD+ <=> Glutaryl-CoA + CO2 + NADH + H+ (R01933, EC 1.2.1.-). Catalysed by dihydrolipoyl dehydrogenase: lpd; 2-oxoglutarate dehydrogenase E2 component (dihydrolipoamide succinyltransferase): sucB.
* Malonyl-[acyl-carrier protein] + Hexadecanoyl-[acp] <=> 3-Oxostearoyl-[acp]. Hexadecanoyl-[acp] + Malonyl-[acyl-carrier protein] <=> 3-Oxostearoyl-[acp] + Acyl-carrier protein + CO2 (R07762, EC 2.3.1.179). Catalysed by 3-oxoacyl-[acyl-carrier-protein] synthase II: fabF, PSMK_30840.
* 3-Oxostearoyl-[acp] <=> (3R)-3-Hydroxyoctadecanoyl-[acyl-carrier protein]. 3-Oxostearoyl-[acp] + NADPH + H+ <=> (3R)-3-Hydroxyoctadecanoyl-[acyl-carrier protein] + NADP+ (R07763, EC 1.1.1.100). Catalysed by 3-oxoacyl-[acyl-carrier protein] reductase: fabG.
* (3R)-3-Hydroxyoctadecanoyl-[acyl-carrier protein] <=> (2E)-Octadecenoyl-[acp]. (3R)-3-Hydroxyoctadecanoyl-[acyl-carrier protein] <=> (2E)-Octadecenoyl-[acp] + H2O (R07764, EC 2.3.1.-, 4.2.1.-). Catalysed by 3-hydroxyacyl-[acyl-carrier-protein] dehydratase: fabZ, PSMK_24100, PSMK_30870.
* (2E)-Octadecenoyl-[acp] <=> Octadecanoyl-[acyl-carrier protein]. (2E)-Octadecenoyl-[acp] + NADH + H+ <=> Octadecanoyl-[acyl-carrier protein] + NAD+ (R07765, EC 1.3.1.9). Catalysed by enoyl-[acyl-carrier protein] reductase I: fabI.
* CoA <=> Acyl-carrier protein. CoA + Apo-[acyl-carrier protein] <=> Adenosine 3',5'-bisphosphate + Acyl-carrier protein (R01625, EC 2.7.8.7). Catalysed by holo-[acyl-carrier protein] synthase: acpS (PSMK_16190).
* Acyl-carrier protein <=> Pantetheine 4'-phosphate. Acyl-carrier protein + H2O <=> Pantetheine 4'-phosphate + Apo-[acyl-carrier protein] (R01623, EC 3.1.4.14). Catalysed by acyl carrier protein phosphodiesterase: acpH (PSMK_16400).
* L-Glutamate <=> L-Glutamine. L-Glutamine + H2O <=> L-Glutamate + Ammonia (R00256, EC 3.5.1.2, 6.3.5.5). Catalysed by glutaminase: glsA (PSMK_03800); carbamoyl-phosphate synthase large subunit: carB; carbamoyl-phosphate synthase small subunit: carA; phosphoribosylformylglycinamidine synthase subunit PurQ / glutaminase: purQ.
* 2-Oxoglutarate <=> L-Glutamate. 2 L-Glutamate + NADP+ <=> L-Glutamine + 2-Oxoglutarate + NADPH + H+ (R00114, EC 1.4.1.13). Catalysed by glutamate synthase (NADPH) large chain: gltB; glutamate synthase (NADPH) small chain: gltD.
* 2-Oxoglutarate <=> L-Glutamate. L-Glutamate + NAD+ + H2O <=> 2-Oxoglutarate + Ammonia + NADH + H+ (R00243, EC 1.4.1.3). Catalysed by glutamate dehydrogenase (NAD(P)+): PSMK_12610.
* Glycine + 2-Oxoglutarate <=> Glyoxylate + L-Glutamate. Glycine + H2O + Oxygen <=> Glyoxylate + Ammonia + Hydrogen peroxide (R00366, EC 1.4.3.3). Catalysed by D-amino-acid oxidase: PSMK_13080.
* (4R)-4-Hydroxy-2-oxoglutarate <=> L-erythro-4-Hydroxyglutamate. L-erythro-4-Hydroxyglutamate + 2-Oxoglutarate <=> (4R)-4-Hydroxy-2-oxoglutarate + L-Glutamate (R05052, EC 2.6.1.1). Catalysed by aspartate aminotransferase: aspC.
* (4R)-4-Hydroxy-2-oxoglutarate <=> L-erythro-4-Hydroxyglutamate. D-Aspartate + (4R)-4-Hydroxy-2-oxoglutarate <=> Oxaloacetate + L-erythro-4-Hydroxyglutamate (R05053, EC 2.6.1.21). Catalysed by D-alanine transaminase: PSMK_17250.
* L-Serine + Glyoxylate <=> Glycine + Hydroxypyruvate. L-Serine + Pyruvate <=> Hydroxypyruvate + L-Alanine (R00585, EC 2.6.1.51). Catalysed by alanine-glyoxylate transaminase / serine-glyoxylate transaminase / serine-pyruvate transaminase: PSMK_30680.
* Glycolaldehyde <=> Glycolate. Glycolaldehyde + NAD+ + H2O <=> Glycolate + NADH + H+ (R01333, EC 1.2.1.21). Catalysed by lactaldehyde dehydrogenase / glycolaldehyde dehydrogenase: PSMK_25480.
* Acetate <=> Acetyl adenylate. ATP + Acetate <=> Diphosphate + Acetyl adenylate (R00316, EC 6.2.1.1). Catalysed by acetyl-CoA synthetase: acsA.
* Acetyl adenylate <=> Acetyl-CoA. Acetyl adenylate + CoA <=> AMP + Acetyl-CoA (R00236, EC 6.2.1.1). Catalysed by acetyl-CoA synthetase: acsA.
* alpha-D-Ribose 1,2-cyclic phosphate 5-phosphate <=> D-Ribose 1,5-bisphosphate. alpha-D-Ribose 1,2-cyclic phosphate 5-phosphate + H2O <=> D-Ribose 1,5-bisphosphate (R10205, EC 3.1.4.55). Catalysed by phosphoribosyl 1,2-cyclic phosphate phosphodiesterase: PSMK_11890.
* (S)-Lactate <=> (R)-Lactate (R01450, EC 5.1.2.1). Catalysed by lactate racemase: PSMK_06850.
* Methylglyoxal <=> Pyruvate. Methylglyoxal + NAD+ + H2O <=> Pyruvate + NADH + H+ (R00203, EC 1.2.1.22). Catalysed by lactaldehyde dehydrogenase / glycolaldehyde dehydrogenase: PSMK_25480.
* Acetyl phosphate <=> Acetate. Acetyl phosphate + H2O <=> Acetate + Orthophosphate (R00317, EC 3.6.1.7). Catalysed by acylphosphatase: acyP (PSMK_30800).
* Pyruvate <=> (R)-Lactate. (R)-Lactate + NAD+ <=> Pyruvate + NADH + H+ (R00704, EC 1.1.1.28). Catalysed by D-lactate dehydrogenase: idhA (PSMK_29920).
* L-Cysteate <=> 3-Sulfopyruvate. L-Cysteate + 2-Oxoglutarate <=> 3-Sulfopyruvate + L-Glutamate (R02433, EC 2.6.1.1). Catalysed by aspartate aminotransferase: aspC.
* Pyruvate <=> D-Alanine. D-Alanine + 2-Oxoglutarate <=> Pyruvate + D-Glutamate (R01148, EC 2.6.1.21). Catalysed by D-alanine transaminase: PSMK_17250.
* D-Alanine <=> D-Alanyl-D-alanine. ATP + 2 D-Alanine <=> ADP + Orthophosphate + D-Alanyl-D-alanine (R01150, EC 6.3.2.4). Catalysed by D-alanine-D-alanine ligase: ddl (PSMK_20580).
* Pyruvate <=> D-Alanine. D-Amino acid + Pyruvate <=> 2-Oxo acid + D-Alanine (R01344, EC 2.6.1.21). Catalysed by D-alanine transaminase: PSMK_17250.
* Pyruvate <=> Mercaptopyruvate. Mercaptopyruvate + Thioredoxin <=> Hydrogen sulfide + Pyruvate + Thioredoxin disulfide (R03105, EC 2.8.1.2). Catalysed by thiosulfate/3-mercaptopyruvate sulfurtransferase: PSMK_13360, PSMK_29630.
* 3-Sulfinylpyruvate <=> 3-Sulfino-L-alanine. 3-Sulfino-L-alanine + 2-Oxoglutarate <=> 3-Sulfinylpyruvate + L-Glutamate (R02619, EC 2.6.1.1). Catalysed by aspartate aminotransferase: aspC.
* L-Cysteine + [Enzyme]-cysteine <=> [Enzyme]-S-sulfanylcysteine. [Enzyme]-cysteine + L-Cysteine <=> [Enzyme]-S-sulfanylcysteine + L-Alanine (R07460, EC 2.8.1.7). Catalysed by cysteine desulfurase: PSMK_30370.
* Mercaptopyruvate <=> L-Cysteine. L-Cysteine + 2-Oxoglutarate <=> Mercaptopyruvate + Glutamate (R00896, EC 2.6.1.1). Catalysed by aspartate aminotransferase: aspC.
* Phosphoenolpyruvate <=> Pyruvate. Nucleoside triphosphate + Pyruvate <=> NDP + Phosphoenolpyruvate (R02320, EC 2.7.1.40). Catalysed by pyruvate kinase: pyk.
* Oxaloacetate <=> L-Aspartate. L-Aspartate + H2O + Oxygen <=> Oxaloacetate + Ammonia + Hydrogen peroxide (R00357, EC 1.4.3.16). Catalysed by L-aspartate oxidase: nadB.
* Glyoxylate <=> Glycolate. Glycolate + NAD+ <=> Glyoxylate + NADH + H+ (R00717, EC 1.1.1.29). Catalysed by glycerate dehydrogenase: hprA.
* 2-Oxoglutarate <=> Succinyl-CoA. 2-Oxoglutarate + CoA + NAD+ <=> Succinyl-CoA + CO2 + NADH + H+ (R08549, EC 1.2.1.105). Catalysed by 2-oxoglutarate dehydrogenase E1 component: sucA; dihydrolipoyl dehydrogenase: lpd; 2-oxoglutarate dehydrogenase E2 component (dihydrolipoamide succinyltransferase): sucB.
* D-Glutamate <=> D-Glutamine. D-Glutamine + H2O <=> D-Glutamate + Ammonia (R01579, EC 3.5.1.2). Catalysed by glutaminase: glsA; phosphoribosylformylglycinamidine synthase subunit PurQ / glutaminase: purQ.
* D-Phenylalanine <=> Phenylpyruvate. D-Phenylalanine + 2-Oxoglutarate <=> Phenylpyruvate + D-Glutamate (R01582, EC 2.6.1.21). Catalysed by D-alanine transaminase: PSMK_17250.
* L-Phenylalanine <=> 2-Phenylacetamide. L-Phenylalanine + Oxygen <=> 2-Phenylacetamide + CO2 (R00698, EC 1.11.1.21). Catalysed by catalase-peroxidase: katG (PSMK_21060).
* Mandelonitrile <=> Prunasin. Prunasin + H2O <=> Mandelonitrile + D-Glucose (R02558, EC 3.2.1.21). Catalysed by beta-glucosidase: PSMK_23440.
* Prunasin <=> Amygdalin. Prunasin + D-Glucose <=> Amygdalin + H2O (R02985, EC 3.2.1.21). Catalysed by beta-glucosidase: PSMK_23440.
* Isoquercitrin <=> Rutin. Rutin + H2O <=> Isoquercitrin + beta-L-Rhamnose (R13063, EC 3.2.1.40). Catalysed by alpha-L-rhamnosidase: PSMK_16430, PSMK_17820, PSMK_27190.
* Quercetin <=> Isoquercitrin. Isoquercitrin + H2O <=> Quercetin + beta-D-Glucose (R13065, EC 3.2.1.21). Catalysed by beta-glucosidase: PSMK_23440.
* 4-Coumaryl alcohol <=> p-Hydroxyphenyl lignin (R04007, EC 1.11.1.21). Catalysed by catalase-peroxidase: katG.
* Coniferyl alcohol <=> Guaiacyl lignin (R02596, EC 1.11.1.21). Catalysed by catalase-peroxidase: katG.
* Sinapyl alcohol <=> Syringyl lignin (R03919, EC 1.11.1.21). Catalysed by catalase-peroxidase: katG.
* Itaconate <=> Itaconyl-CoA. ATP + Itaconate + CoA <=> ADP + Orthophosphate + Itaconyl-CoA (R02404, EC 6.2.1.5). Catalysed by succinyl-CoA synthetase alpha subunit: sucD; succinyl-CoA synthetase beta subunit: sucC.
* D-Fructose 6-phosphate <=> D-Fructose 1,6-bisphosphate. Diphosphate + D-Fructose 6-phosphate <=> Orthophosphate + D-Fructose 1,6-bisphosphate (R00764, EC 2.7.1.90). Catalysed by ATP-dependent phosphofructokinase / diphosphate-dependent phosphofructokinase: PSMK_31710.
* D-Ribulose 5-phosphate <=> D-Ribulose. ATP + D-Ribulose <=> ADP + D-Ribulose 5-phosphate (R01526, EC 2.7.1.16). Catalysed by L-ribulokinase: araB (PSMK_30180).
* GDP <=> GTP. GTP + Pyruvate <=> GDP + Phosphoenolpyruvate (R00430, EC 2.7.1.40). Catalysed by pyruvate kinase: pyk.
* GTP <=> 3',5'-Cyclic GMP. GTP <=> 3',5'-Cyclic GMP + Diphosphate (R00434, EC 4.6.1.1). Catalysed by adenylate cyclase, class 2: PSMK_05260.
* Guanine <=> GMP. GMP + Diphosphate <=> Guanine + 5-Phospho-alpha-D-ribose 1-diphosphate (R01229, EC 2.4.2.8). Catalysed by hypoxanthine phosphoribosyltransferase: hpt (PSMK_18810).
* Xanthine <=> Xanthosine 5'-phosphate. Xanthosine 5'-phosphate + Diphosphate <=> Xanthine + 5-Phospho-alpha-D-ribose 1-diphosphate (R02142, EC 2.4.2.8). Catalysed by hypoxanthine phosphoribosyltransferase: hpt.
* Xanthosine 5'-phosphate <=> Xanthosine. Xanthosine 5'-phosphate + H2O <=> Xanthosine + Orthophosphate (R02719, EC 3.1.3.5). Catalysed by 5'/3'-nucleotidase: surE.
* dGTP <=> dGMP. dGTP + H2O <=> dGMP + Diphosphate (R01855, EC 3.6.1.-). Catalysed by XTP/dITP diphosphohydrolase: PSMK_24000.
* dGTP <=> Deoxyguanosine. dGTP + H2O <=> Deoxyguanosine + Triphosphate (R01856, EC 3.1.5.1). Catalysed by dGTPase: PSMK_00160.
* Deoxyguanosine <=> dGMP. dGMP + H2O <=> Deoxyguanosine + Orthophosphate (R01968, EC 3.1.3.5). Catalysed by 5'/3'-nucleotidase: surE.
* Dihydrofolate <=> Folate. Dihydrofolate + NAD+ <=> Folate + NADH + H+ (R02235, EC 1.5.1.3). Catalysed by dihydrofolate reductase: folA.
* Folate <=> Tetrahydrofolate. Tetrahydrofolate + 2 NAD+ <=> Folate + 2 NADH + 2 H+ (R00937, EC 1.5.1.3). Catalysed by dihydrofolate reductase: folA.
* Tetrahydrofolate <=> 10-Formyltetrahydrofolate. 10-Formyltetrahydrofolate + H2O <=> Formate + Tetrahydrofolate (R00944, EC 3.5.1.10). Catalysed by formyltetrahydrofolate deformylase: purU (PSMK_05420).
* Folinic acid <=> 5,10-Methenyltetrahydrofolate. ATP + Folinic acid + H+ <=> ADP + Orthophosphate + 5,10-Methenyltetrahydrofolate (R02301, EC 6.3.3.2). Catalysed by 5-formyltetrahydrofolate cyclo-ligase: PSMK_01470.
* Tetrahydrofolate <=> 10-Formyltetrahydrofolate. L-Methionyl-tRNA + 10-Formyltetrahydrofolate <=> Tetrahydrofolate + N-Formylmethionyl-tRNA (R03940, EC 2.1.2.9). Catalysed by methionyl-tRNA formyltransferase: PSMK_04320, fmt (PSMK_29220).
* Tetrahydrofolate <=> 5,10-Methenyltetrahydrofolate. 5'-Phosphoribosylglycinamide + 5,10-Methenyltetrahydrofolate + H2O <=> 5'-Phosphoribosyl-N-formylglycinamide + Tetrahydrofolate (R04326, EC 2.1.2.2). Catalysed by phosphoribosylglycinamide formyltransferase 1: purN.
* Folate <=> Tetrahydrofolate. Tetrahydrofolate + 2 NADP+ <=> Folate + 2 NADPH + 2 H+ (R00940, EC 1.5.1.3). Catalysed by dihydrofolate reductase: folA.
* Dihydrofolate <=> Folate. Dihydrofolate + NADP+ <=> Folate + NADPH + H+ (R02236, EC 1.5.1.3). Catalysed by dihydrofolate reductase: folA.
* L-Methionine <=> Methanethiol. O-Acetyl-L-homoserine + Methanethiol <=> L-Methionine + Acetate (R00651, EC 2.5.1.49). Catalysed by O-acetylhomoserine (thiol)-lyase: metY (PSMK_21170).
* Thiosulfate <=> Sulfite. Thiosulfate + Cyanide ion <=> Sulfite + Thiocyanate (R01931, EC 2.8.1.1). Catalysed by thiosulfate/3-mercaptopyruvate sulfurtransferase: PSMK_13360, PSMK_29630.
* Adenosine <=> Adenine. Adenosine + Orthophosphate <=> Adenine + alpha-D-Ribose 1-phosphate (R01561, EC 2.4.2.1). Catalysed by purine-nucleoside/S-methyl-5'-thioadenosine phosphorylase / adenosine deaminase: PSMK_24600.
* ATP <=> 3',5'-Cyclic AMP. ATP <=> 3',5'-Cyclic AMP + Diphosphate (R00089, EC 4.6.1.1). Catalysed by adenylate cyclase, class 2: PSMK_05260.
* 3',5'-Cyclic AMP <=> AMP. 3',5'-Cyclic AMP + H2O <=> AMP (R00191, EC 3.1.4.53). Catalysed by 3',5'-cyclic-AMP phosphodiesterase: PSMK_19330, PSMK_23430.
* dATP <=> dADP. dATP + Pyruvate <=> dADP + Phosphoenolpyruvate (R01138, EC 2.7.1.40). Catalysed by pyruvate kinase: pyk.
* dADP <=> dAMP. ATP + dAMP <=> ADP + dADP (R01547, EC 2.7.4.3). Catalysed by adenylate kinase: adk, PSMK_11820.
* dAMP <=> Deoxyadenosine. dAMP + H2O <=> Deoxyadenosine + Orthophosphate (R02088, EC 3.1.3.5). Catalysed by 5'/3'-nucleotidase: surE.
* Cob(I)yrinate a,c diamide <=> Adenosyl cobyrinate a,c diamide. Cob(I)yrinate a,c diamide + ATP <=> Adenosyl cobyrinate a,c diamide + Triphosphate (R05220, EC 2.5.1.17). Catalysed by cob(I)alamin adenosyltransferase: PSMK_25610.
* Hypoxanthine <=> Adenine. Adenine + H2O <=> Hypoxanthine + Ammonia (R01244, EC 3.5.4.2). Catalysed by adenine deaminase: ade (PSMK_30540).
* IMP <=> Hypoxanthine. IMP + Diphosphate <=> Hypoxanthine + 5-Phospho-alpha-D-ribose 1-diphosphate (R01132, EC 2.4.2.8). Catalysed by hypoxanthine phosphoribosyltransferase: hpt.
* Dimethylallyl diphosphate <=> tRNA containing 6-isopentenyladenosine. Dimethylallyl diphosphate + tRNA adenine <=> Diphosphate + tRNA containing 6-isopentenyladenosine (R01122, EC 2.5.1.75). Catalysed by tRNA dimethylallyltransferase: miaA (PSMK_18690).
* 3-Methyl-2-oxobutanoic acid <=> [Dihydrolipoyllysine-residue (2-methylpropanoyl)transferase] S-(2-methylpropanoyl)dihydrolipoyllysine. 3-Methyl-2-oxobutanoic acid + Enzyme N6-(lipoyl)lysine <=> [Dihydrolipoyllysine-residue (2-methylpropanoyl)transferase] S-(2-methylpropanoyl)dihydrolipoyllysine + CO2 (R01701, EC 1.2.4.4). Catalysed by 2-oxoisovalerate dehydrogenase E1 component: PSMK_10410.
* 2-Oxobutanoate <=> 2-(alpha-Hydroxypropyl)thiamine diphosphate. 2-Oxobutanoate + Thiamin diphosphate <=> 2-(alpha-Hydroxypropyl)thiamine diphosphate + CO2 (R10996, EC 1.2.4.4). Catalysed by 2-oxoisovalerate dehydrogenase E1 component: PSMK_10410.
* 2-(alpha-Hydroxypropyl)thiamine diphosphate <=> Enzyme N6-(S-propyldihydrolipoyl)lysine. 2-(alpha-Hydroxypropyl)thiamine diphosphate + Enzyme N6-(lipoyl)lysine <=> Enzyme N6-(S-propyldihydrolipoyl)lysine + Thiamin diphosphate (R10997, EC 1.2.4.4). Catalysed by 2-oxoisovalerate dehydrogenase E1 component: PSMK_10410.
* (S)-3-Methyl-2-oxopentanoic acid <=> [Dihydrolipoyllysine-residue (2-methylpropanoyl)transferase] S-(2-methylbutanoyl)dihydrolipoyllysine. (S)-3-Methyl-2-oxopentanoic acid + Enzyme N6-(lipoyl)lysine <=> [Dihydrolipoyllysine-residue (2-methylpropanoyl)transferase] S-(2-methylbutanoyl)dihydrolipoyllysine + CO2 (R04225, EC 1.2.4.4). Catalysed by 2-oxoisovalerate dehydrogenase E1 component: PSMK_10410.
* alpha-D-Glucose <=> D-Fructose (R00878, EC 5.3.1.5). Catalysed by xylose isomerase: xylA (PSMK_11690).
* D-Fructose <=> D-Fructose 6-phosphate. ATP + D-Fructose <=> ADP + D-Fructose 6-phosphate (R00760, EC 2.7.1.4). Catalysed by fructokinase: PSMK_03910.
* D-Fructose <=> D-Fructose 1-phosphate. ATP + D-Fructose <=> ADP + D-Fructose 1-phosphate (R00866, EC 2.7.1.3). Catalysed by ketohexokinase: PSMK_29350.
* D-Fructose 1-phosphate <=> Glycerone phosphate. D-Fructose 1-phosphate <=> Glycerone phosphate + D-Glyceraldehyde (R02568, EC 4.1.2.13). Catalysed by fructose-bisphosphate aldolase, class II: fbaA.
* beta-D-Glucose <=> beta-D-Glucose 6-phosphate. ATP + beta-D-Glucose <=> ADP + beta-D-Glucose 6-phosphate (R01600, EC 2.7.1.2). Catalysed by glucokinase: glk.
* alpha-D-Glucose <=> Dextrin. Dextrin + H2O <=> D-Glucose + Dextrin (R01791, EC 3.2.1.3). Catalysed by glucoamylase: PSMK_13400.
* CMP <=> Cytidine. CMP + H2O <=> Cytidine + Orthophosphate (R00511, EC 3.1.3.5). Catalysed by 5'/3'-nucleotidase: surE.
* Uracil <=> Cytosine. Cytosine + H2O <=> Uracil + Ammonia (R00974, EC 3.5.4.1). Catalysed by cytosine/creatinine deaminase: PSMK_14970; cytosine/creatinine deaminase: PSMK_26970.
* CDP <=> CMP. ATP + CMP <=> ADP + CDP (R00512, EC 2.7.4.25). Catalysed by CMP/dCMP kinase: cmk (PSMK_08540).
* dCTP <=> dUTP. dCTP + H2O <=> dUTP + Ammonia (R02325, EC 3.5.4.13). Catalysed by dCTP deaminase: dcd (PSMK_02910).
* dUDP <=> dUMP. ATP + dUMP <=> ADP + dUDP (R02098, EC 2.7.4.9). Catalysed by dTMP kinase: tmk.
* D-Proline <=> 1-Pyrroline-2-carboxylate. D-Proline + Oxygen <=> 1-Pyrroline-2-carboxylate + Hydrogen peroxide (R02894, EC 1.4.3.3). Catalysed by D-amino-acid oxidase: PSMK_13080.
* D-Lysine <=> 6-Amino-2-oxohexanoate. D-Lysine + 2-Oxo acid <=> 6-Amino-2-oxohexanoate + D-Amino acid (R02851, EC 2.6.1.21). Catalysed by D-alanine transaminase: PSMK_17250.
* L-Serine <=> 5,10-Methylenetetrahydromethanopterin. L-Serine + 5,6,7,8-Tetrahydromethanopterin <=> 5,10-Methylenetetrahydromethanopterin + Glycine + H2O (R09099, EC 2.1.2.1). Catalysed by glycine hydroxymethyltransferase: glyA.
* Chitobiose <=> N-Acetyl-D-glucosamine. Chitobiose + H2O <=> 2 N-Acetyl-D-glucosamine (R00022, EC 3.2.1.52). Catalysed by hexosaminidase: PSMK_30530.
* Protoporphyrin <=> Magnesium protoporphyrin. ATP + Protoporphyrin + Magnesium cation + H2O <=> ADP + Orthophosphate + Magnesium protoporphyrin + 2 H+ (R03877, EC 6.6.1.1). Catalysed by magnesium chelatase subunit I: PSMK_29650.
* Heme <=> Heme O. Heme + H2O + trans,trans-Farnesyl diphosphate <=> Heme O + Diphosphate (R07411, EC 2.5.1.141). Catalysed by heme o synthase: ctaB (PSMK_16450).
* Heme O <=> Heme A. Heme O + H2O + 2 Acceptor <=> Heme A + 2 Reduced acceptor (R07412, EC 1.17.99.9). Catalysed by heme a synthase: PSMK_16440.
* Hydroxyproline <=> L-1-Pyrroline-3-hydroxy-5-carboxylate. Hydroxyproline + NAD+ <=> L-1-Pyrroline-3-hydroxy-5-carboxylate + NADH + H+ (R03291, EC 1.5.1.2). Catalysed by pyrroline-5-carboxylate reductase: proC.
* Hydroxyproline <=> L-1-Pyrroline-3-hydroxy-5-carboxylate. Hydroxyproline + NADP+ <=> L-1-Pyrroline-3-hydroxy-5-carboxylate + NADPH + H+ (R03293, EC 1.5.1.2). Catalysed by pyrroline-5-carboxylate reductase: proC.
* UMP <=> Uridine. UMP + H2O <=> Uridine + Orthophosphate (R00963, EC 3.1.3.5). Catalysed by 5'/3'-nucleotidase: surE.
* UMP <=> Uracil. UMP + Diphosphate <=> Uracil + 5-Phospho-alpha-D-ribose 1-diphosphate (R00966, EC 2.4.2.9). Catalysed by uracil phosphoribosyltransferase: upp (PSMK_18390).
* Riboflavin <=> FMN. FMN + H2O <=> Riboflavin + Orthophosphate (R00548, EC 3.1.3.102). Catalysed by FMN hydrolase / 5-amino-6-(5-phospho-D-ribitylamino)uracil phosphatase: PSMK_30300.
* Thiamin diphosphate <=> Thiamin triphosphate. Thiamin diphosphate + ADP <=> Thiamin triphosphate + AMP (R11319, EC 2.7.4.3). Catalysed by adenylate kinase: adk, PSMK_11820.
* Inositol 1-phosphate <=> myo-Inositol. Inositol 1-phosphate + H2O <=> myo-Inositol + Orthophosphate (R01185, EC 3.1.3.25). Catalysed by myo-inositol-1(or 4)-monophosphatase: PSMK_03530.
* myo-Inositol <=> 2,4,6/3,5-Pentahydroxycyclohexanone. myo-Inositol + NAD+ <=> 2,4,6/3,5-Pentahydroxycyclohexanone + NADH + H+ (R01183, EC 1.1.1.18). Catalysed by myo-inositol 2-dehydrogenase / D-chiro-inositol 1-dehydrogenase: PSMK_19690.
* D-Tagaturonate <=> D-Fructuronate (R11624, EC 5.1.2.7). Catalysed by tagaturonate epimerase: PSMK_16370.
* Menaquinone <=> Menaquinol. Menaquinone + H+ + NADH <=> Menaquinol + NAD+ (R02964, EC 1.6.5.2). Catalysed by NAD(P)H dehydrogenase (quinone): PSMK_30980.
* 2-Polyprenyl-6-methoxy-1,4-benzoquinone <=> 2-Polyprenyl-3-methyl-6-methoxy-1,4-benzoquinone. 2-Polyprenyl-6-methoxy-1,4-benzoquinone + S-Adenosyl-L-methionine <=> 2-Polyprenyl-3-methyl-6-methoxy-1,4-benzoquinone + S-Adenosyl-L-homocysteine (R08774). Catalysed by demethylmenaquinone methyltransferase / 2-methoxy-6-polyprenyl-1,4-benzoquinol methylase: ubiE.
* meso-2,6-Diaminoheptanedioate <=> UDP-N-acetylmuramoyl-L-alanyl-gamma-D-glutamyl-meso-2,6-diaminopimelate. ATP + UDP-N-acetylmuramoyl-L-alanyl-D-glutamate + meso-2,6-Diaminoheptanedioate <=> ADP + Orthophosphate + UDP-N-acetylmuramoyl-L-alanyl-gamma-D-glutamyl-meso-2,6-diaminopimelate (R02788, EC 6.3.2.13). Catalysed by UDP-N-acetylmuramoyl-L-alanyl-D-glutamate--2,6-diaminopimelate ligase: murE (PSMK_05440).
* UDP-N-acetylmuramoyl-L-alanyl-gamma-D-glutamyl-meso-2,6-diaminopimelate <=> UDP-N-acetylmuramoyl-L-alanyl-D-glutamyl-6-carboxy-L-lysyl-D-alanyl-D-alanine. ATP + UDP-N-acetylmuramoyl-L-alanyl-gamma-D-glutamyl-meso-2,6-diaminopimelate + D-Alanyl-D-alanine <=> ADP + Orthophosphate + UDP-N-acetylmuramoyl-L-alanyl-D-glutamyl-6-carboxy-L-lysyl-D-alanyl-D-alanine (R04617, EC 6.3.2.10). Catalysed by UDP-N-acetylmuramoyl-tripeptide--D-alanyl-D-alanine ligase: murF (PSMK_24970).
* UDP-N-acetylmuramoyl-L-alanyl-D-glutamyl-6-carboxy-L-lysyl-D-alanyl-D-alanine <=> Undecaprenyl-diphospho-N-acetylmuramoyl-L-alanyl-D-glutamyl-meso-2,6-diaminopimeloyl-D-alanyl-D-alanine. UDP-N-acetylmuramoyl-L-alanyl-D-glutamyl-6-carboxy-L-lysyl-D-alanyl-D-alanine + di-trans,poly-cis-Undecaprenyl phosphate <=> UMP + Undecaprenyl-diphospho-N-acetylmuramoyl-L-alanyl-D-glutamyl-meso-2,6-diaminopimeloyl-D-alanyl-D-alanine (R05630, EC 2.7.8.13). Catalysed by phospho-N-acetylmuramoyl-pentapeptide-transferase: mraY (PSMK_24980).
* Undecaprenyl-diphospho-N-acetylmuramoyl-L-alanyl-D-glutamyl-meso-2,6-diaminopimeloyl-D-alanyl-D-alanine <=> Undecaprenyl-diphospho-N-acetylmuramoyl-(N-acetylglucosamine)-L-alanyl-D-glutamyl-meso-2,6-diaminopimeloyl-D-alanyl-D-alanine. Undecaprenyl-diphospho-N-acetylmuramoyl-L-alanyl-D-glutamyl-meso-2,6-diaminopimeloyl-D-alanyl-D-alanine + UDP-N-acetyl-alpha-D-glucosamine <=> Undecaprenyl-diphospho-N-acetylmuramoyl-(N-acetylglucosamine)-L-alanyl-D-glutamyl-meso-2,6-diaminopimeloyl-D-alanyl-D-alanine + UDP (R05032, EC 2.4.1.227). Catalysed by UDP-N-acetylglucosamine--N-acetylmuramyl-(pentapeptide) pyrophosphoryl-undecaprenol N-acetylglucosamine transferase: murG (PSMK_07970).
* Sucrose <=> D-Glucose + D-Fructose. Sucrose + H2O <=> D-Fructose + D-Glucose (R00801, EC 3.2.1.26). Catalysed by beta-fructofuranosidase: PSMK_09430, PSMK_24240.
* UDP-glucose <=> alpha,alpha'-Trehalose 6-phosphate. UDP-glucose + alpha-D-Glucose 6-phosphate <=> UDP + alpha,alpha'-Trehalose 6-phosphate (R02737, EC 2.4.1.15). Catalysed by trehalose 6-phosphate synthase/phosphatase: PSMK_18560.
* alpha,alpha'-Trehalose 6-phosphate <=> alpha,alpha-Trehalose. alpha,alpha'-Trehalose 6-phosphate + H2O <=> alpha,alpha-Trehalose + Orthophosphate (R02778, EC 3.1.3.12). Catalysed by trehalose 6-phosphate synthase/phosphatase: PSMK_18560.
* Cellobiose <=> D-Glucose. Cellobiose + H2O <=> 2 D-Glucose (R00306, EC 3.2.1.21). Catalysed by beta-glucosidase: PSMK_23440.
* Cellulose <=> Cellodextrin. Cellulose + H2O <=> Cellulose + Cellodextrin (R11307, EC 3.2.1.4). Catalysed by endoglucanase: PSMK_10370.
* Cellodextrin <=> Cellobiose. Cellodextrin + (n-2) H2O <=> (n-2) D-Glucose + Cellobiose (R02887, EC 3.2.1.21). Catalysed by beta-glucosidase: PSMK_23440.
* Cellodextrin <=> Cellobiose (R11308, EC 3.2.1.4). Catalysed by endoglucanase: PSMK_10370.
* beta-D-Glucoside <=> D-Glucose. beta-D-Glucoside + H2O <=> D-Glucose + ROH (R03527, EC 3.2.1.21). Catalysed by beta-glucosidase: PSMK_23440.
* L-Xylulose <=> L-Xylulose 1-phosphate. ATP + L-Xylulose <=> ADP + L-Xylulose 1-phosphate (R01902, EC 2.7.1.5). Catalysed by rhamnulokinase: rhaB (PSMK_15190).
* L-Arabinose <=> L-Ribulose (R01761, EC 5.3.1.4). Catalysed by L-arabinose isomerase: PSMK_17960, araA (PSMK_29870).
* Formylanthranilate <=> Anthranilate. Formylanthranilate + H2O <=> Formate + Anthranilate (R00988, EC 3.5.1.9). Catalysed by arylformamidase: PSMK_21820.
* 3-Hydroxyanthranilate <=> Cinnavalininate. 2 3-Hydroxyanthranilate + 4 Oxygen <=> Cinnavalininate + 2 Superoxide + 2 Hydrogen peroxide + 2 H+ (R02670, EC 1.11.1.21). Catalysed by catalase-peroxidase: katG.
* Nicotinate D-ribonucleotide <=> Nicotinate. Nicotinate D-ribonucleotide + Diphosphate + ADP + Orthophosphate <=> Nicotinate + 5-Phospho-alpha-D-ribose 1-diphosphate + ATP + H2O + H+ (R01724, EC 6.3.4.21). Catalysed by nicotinate phosphoribosyltransferase: pncB (PSMK_30460).
* Nicotinate <=> Nicotinamide. Nicotinamide + H2O <=> Nicotinate + Ammonia (R01268, EC 3.5.1.19). Catalysed by nicotinamidase/pyrazinamidase: PSMK_30480.
* Nicotinate D-ribonucleotide <=> Nicotinate D-ribonucleoside. Nicotinate D-ribonucleotide + H2O <=> Nicotinate D-ribonucleoside + Orthophosphate (R03346, EC 3.1.3.5). Catalysed by 5'/3'-nucleotidase: surE.
* NAD+ <=> NADP+. ATP + NAD+ <=> ADP + NADP+ (R00104, EC 2.7.1.23). Catalysed by NAD+ kinase: ppnK (PSMK_14460).
* NAD+ <=> NADP+. NADPH + NAD+ <=> NADP+ + NADH (R00112, EC 1.6.1.1). Catalysed by NAD(P) transhydrogenase: sthA (PSMK_11370).
* dGDP <=> dGTP. dGTP + Pyruvate <=> dGDP + Phosphoenolpyruvate (R01858, EC 2.7.1.40). Catalysed by pyruvate kinase: pyk.
* dGDP <=> dGMP. ATP + dGMP <=> ADP + dGDP (R02090, EC 2.7.4.8). Catalysed by guanylate kinase: gmk.
* dCDP <=> dCMP. ATP + dCMP <=> ADP + dCDP (R01665, EC 2.7.4.25). Catalysed by CMP/dCMP kinase: cmk.
* Links Enzyme N6-(lipoyl)lysine + 4-Methyl-2-oxopentanoate and [Dihydrolipoyllysine-residue (2-methylpropanoyl)transferase] S-(3-methylbutanoyl)dihydrolipoyllysine. 4-Methyl-2-oxopentanoate + Enzyme N6-(lipoyl)lysine <=> [Dihydrolipoyllysine-residue (2-methylpropanoyl)transferase] S-(3-methylbutanoyl)dihydrolipoyllysine + CO2 (R01702, EC 1.2.4.4). Catalysed by 2-oxoisovalerate dehydrogenase E1 component: PSMK_10410.
* 1,4-beta-D-Mannan <=> D-Mannose. 1,4-beta-D-Mannan + (n-1) H2O <=> n D-Mannose (R01332, EC 3.2.1.78). Catalysed by mannan endo-1,4-beta-mannosidase: manA (PSMK_15240).
* L-Alanine <=> D-Alanine (R00401, EC 5.1.1.1). Catalysed by alanine racemase: alr (PSMK_09540).
* D-Arginine <=> 5-Guanidino-2-oxopentanoate. D-Arginine + H2O + Oxygen <=> 5-Guanidino-2-oxopentanoate + Ammonia + Hydrogen peroxide (R02923, EC 1.4.3.3). Catalysed by D-amino-acid oxidase: PSMK_13080.
* D-Arginine <=> 5-Guanidino-2-oxopentanoate. D-Arginine + 2-Oxo acid <=> 5-Guanidino-2-oxopentanoate + D-Amino acid (R02924, EC 2.6.1.21). Catalysed by D-alanine transaminase: PSMK_17250.
* Indole <=> L-Tryptophan. L-Serine + Indole <=> L-Tryptophan + H2O (R00674, EC 4.2.1.20). Catalysed by tryptophan synthase alpha chain: trpA; tryptophan synthase beta chain: trpB.
* Pyridoxal phosphate <=> Pyridoxamine phosphate. Pyridoxamine phosphate + H2O + Oxygen <=> Pyridoxal phosphate + Ammonia + Hydrogen peroxide (R00277, EC 1.4.3.5). Catalysed by pyridoxamine 5'-phosphate oxidase: PSMK_01310, pdxH.
* D-Gluconic acid <=> D-Glucono-1,5-lactone. D-Glucono-1,5-lactone + H2O <=> D-Gluconic acid (R01519, EC 3.1.1.17). Catalysed by gluconolactonase: PSMK_30810.
* D-Glucono-1,5-lactone <=> beta-D-Glucose. beta-D-Glucose + NAD+ <=> D-Glucono-1,5-lactone + NADH + H+ (R01520, EC 1.1.1.47). Catalysed by glucose 1-dehydrogenase: gdh (PSMK_03410), gdh (PSMK_12480).
* D-Glucono-1,5-lactone <=> beta-D-Glucose. beta-D-Glucose + NADP+ <=> D-Glucono-1,5-lactone + NADPH + H+ (R01521, EC 1.1.1.47). Catalysed by glucose 1-dehydrogenase: gdh.
* D-Gluconic acid <=> 6-Phospho-D-gluconate. ATP + D-Gluconic acid <=> ADP + 6-Phospho-D-gluconate (R01737, EC 2.7.1.12). Catalysed by gluconokinase: gntK (PSMK_23220).
* 2-Dehydro-3-deoxy-D-gluconate <=> (4S)-4,6-Dihydroxy-2,5-dioxohexanoate. 2-Dehydro-3-deoxy-D-gluconate + NAD+ <=> (4S)-4,6-Dihydroxy-2,5-dioxohexanoate + NADH + H+ (R01542, EC 1.1.1.127). Catalysed by 2-dehydro-3-deoxy-D-gluconate 5-dehydrogenase: kduD (PSMK_25490).
* O-Phospho-L-serine <=> L-Cysteine. O-Phospho-L-serine + Hydrogen sulfide <=> L-Cysteine + Orthophosphate (R07274, EC 2.5.1.47). Catalysed by cysteine synthase: cysK.

Name of this pathway: Metabolic pathways - Phycisphaera mikurensis
KEGG pathway phm01100
